Methane metabolism - Methylomonas sp. LL1
KEGG pathway mell00680
Organism: Methylomonas sp. LL1 (Prokaryotes > Bacteria > other Gammaproteobacteria > Methylomonas)
Projected from a reference pathway through KEGG orthologs, so not all of it need apply to this organism.
Class: Metabolism > Energy metabolism

Methane is metabolized principally by methanotrophs and methanogens in the global carbon cycle. Methanotrophs consume methane as the only source of carbon, while methanogens produce methane as a metabolic byproduct. Methylotrophs, which are microorganisms that can obtain energy for growth by oxidizing one-carbon compounds, such as methanol and methane, are situated between methanotrophs and methanogens. Methanogens can obtain energy for growth by converting a limited number of substrates to methane under anaerobic conditions. Three types of methanogenic pathways are known: CO2 to methane, methanol to methane, and acetate to methane. Methanogens use 2-mercaptoethanesulfonate (CoM; coenzyme M) as the terminal methyl carrier in methanogenesis and have four enzymes for CoM biosynthesis. Coenzyme B-Coenzyme M heterodisulfide reductase (Hdr), requiring for the final reaction steps of methanogenic pathway, is divided into two types: cytoplasmic HdrABC in most methanogens and membrane-bound HdrED in Methanosarcina species. In methanotrophs and methyltrophs methane is oxidized to form formaldehyde, which is at the diverging point for further oxidation to CO2 for energy source and assimilation for biosynthesis. There are three pathways that convert formaldehyde to C2 or C3 compounds: serine pathway, ribulose monophosphate pathway, and xylulose monophosphate pathway. The first two pathways are found in prokaryotes and the third is found in yeast. As a special case of methylotrophs, various amines can be used as carbon sources in trimethylamine metabolism.

Reactions
  Methane => Methanol. Methane + Oxygen + NADH + H+ <=> Methanol + NAD+ + H2O (R01142, EC 1.14.13.25). Catalysed by methane monooxygenase component A alpha chain: IVG45_15800; methane monooxygenase component A beta chain: IVG45_15805; methane monooxygenase component A gamma chain: IVG45_15815; methane monooxygenase regulatory protein B: IVG45_15810; methane monooxygenase component C: IVG45_15825.

Compounds on the reference map, across all species
CO2; Pyruvate; Acetyl-CoA; Acetate; Oxaloacetate; Glycine; Glyoxylate; Formate; L-Serine; Formaldehyde; Phosphoenolpyruvate; L-Tyrosine; D-Fructose 6-phosphate; Tetrahydrofolate; Glycerone phosphate; D-Glyceraldehyde 3-phosphate; Methanol; 5,10-Methylenetetrahydrofolate; (S)-Malate; Hydroxypyruvate; Glycerone; 3-Phospho-D-glycerate; D-Ribulose 5-phosphate; Methylamine; Acetyl phosphate; D-Xylulose 5-phosphate; CO; D-Glycerate; 2-Oxoadipate; D-Fructose 1,6-bisphosphate; Tyramine; Dimethylamine; Trimethylamine; Sulfoacetaldehyde; 2-Phospho-D-glycerate; Methanofuran; Coenzyme F420; Formylmethanofuran; O-Phospho-L-serine; S-Formylglutathione; N-Methyl-L-glutamate; Reduced coenzyme F420; Trimethylamine N-oxide; 5,6,7,8-Tetrahydromethanopterin; 5-Formyl-5,6,7,8-tetrahydromethanopterin; Methane; 3-Phosphonooxypyruvate; Coenzyme M; 2-(Methylthio)ethanesulfonate; 5,10-Methenyltetrahydromethanopterin; L-Malyl-CoA; 5,10-Methylenetetrahydromethanopterin; 5-Methyl-5,6,7,8-tetrahydromethanopterin; Coenzyme B; 5-Amino-6-(1-D-ribitylamino)uracil; Coenzyme M 7-mercaptoheptanoylthreonine-phosphate heterodisulfide; 3-Sulfopyruvate; D-arabino-Hex-3-ulose 6-phosphate; (2R)-O-Phospho-3-sulfolactate; (2R)-3-Sulfolactate; S-(Hydroxymethyl)glutathione; (R)-(Homo)2-citrate; 2-Oxopimelate; 2-Oxosuberate; 7-Oxoheptanoic acid; 7-Mercaptoheptanoic acid; 7-Mercaptoheptanoylthreonine; (-)-threo-Iso(homo)2-citrate; (R)-(Homo)3-citrate; (-)-threo-Iso(homo)3-citrate; 5-Methyl-H4SPT; Tetrahydrosarcinapterin; Coenzyme F420-3; Coenzyme F420-1; Coenzyme F420-0; 7,8-Didemethyl-8-hydroxy-5-deazariboflavin; (2S)-Lactyl-2-diphospho-5'-guanosine; (2S)-2-Phospholactate; cis-(Homo)2-aconitate; cis-(Homo)3-aconitate; gamma-Glutamyltyramine; (5-Formylfuran-3-yl)methyl phosphate; [5-(Aminomethyl)furan-3-yl]methyl phosphate; [5-(Aminomethyl)furan-3-yl]methyl diphosphate; (4-{4-[2-(gamma-L-Glutamylamino)ethyl]phenoxymethyl}furan-2-yl)methanamine; 5-Amino-5-(4-hydroxybenzyl)-6-(D-ribitylimino)-5,6-dihydrouracil; Dehydro coenzyme F420-0; Enolpyruvoyl-2-diphospho-5'-guanosine

Modules complete in this genome
  Serine biosynthesis, glycerate-3P => serine (M00020)
  Methane oxidation, methanotroph, methane => formaldehyde (M00174)

Related pathways
  Glycolysis / Gluconeogenesis; Pentose phosphate pathway; Glycine, serine and threonine metabolism; Lysine biosynthesis; Glyoxylate and dicarboxylate metabolism; Other carbon fixation pathways; Riboflavin metabolism; Folate biosynthesis; Nitrogen metabolism; Sulfur metabolism
